Polyketide sugar unit biosynthesis in Methanobacterium sp. (strain AL-21)
Subsystem of Path2Models BMID000000141961, a genome-scale metabolic model of Methanobacterium sp. (strain AL-21). It holds 4 reactions and 10 genes.
The model assigns no subsystems; reactions are grouped by the KEGG pathway of their KEGG reaction, so a group may be only a fragment of its pathway. Arrows are two-way because the pipeline did not curate directions.

1. dTDP-6-deoxy-L-talose:NADP+ 4-oxidoreductase, EC 1.1.1.133, 1.1.1.134
   H(+) + dTDP-4-dehydro-6-deoxy-L-mannose(2-) + NADPH <-> NADP(+) + dTDP-6-deoxy-beta-L-mannose  (intracellular)
   Genes: Metbo_0920 or MetaCyc_GI5U_947_MONOMER

2. dTDP-4-dehydro-6-deoxy-D-glucose 3,5-epimerase, EC 5.1.3.13
   dTDP-4-dehydro-6-deoxy-L-mannose(2-) <-> dTDP-4-dehydro-6-deoxy-alpha-D-glucose  (intracellular)
   Genes: Metbo_0904 or MetaCyc_GI5U_931_MONOMER

3. dTDPglucose 4,6-hydro-lyase, EC 4.2.1.46
   H2O + dTDP-4-dehydro-6-deoxy-alpha-D-glucose <-> dTDP-alpha-D-glucose  (intracellular)
   Genes: Metbo_0724 or Metbo_1598 or Metbo_2085 or MetaCyc_GI5U_2125_MONOMER

4. dTTP:alpha-D-glucose-1-phosphate thymidylyltransferase, EC 2.7.7.24, 2.7.7.33
   H(+) + diphosphate(3-) + dTDP-alpha-D-glucose <-> H(+) + dTTP(3-) + alpha-D-glucose 1-phosphate(2-)  (intracellular)
   Genes: Metbo_0919 or MetaCyc_GI5U_946_MONOMER